D-Glutamine and D-glutamate metabolism in Leuconostoc citreum (strain KM20)
Subsystem of Path2Models BMID000000140754, a genome-scale metabolic model of Leuconostoc citreum (strain KM20). It holds 4 reactions and 11 genes.
The model assigns no subsystems; reactions are grouped by the KEGG pathway of their KEGG reaction, so a group may be only a fragment of its pathway. Arrows are two-way because the pipeline did not curate directions.

- H(+) + ADP + phosphate + UDP-N-acetylmuramoyl-L-alanyl-D-glutamate(4-) <-> UDP-N-acetylmuramoyl-L-alaninate(3-) + ATP + D-glutamate in the intracellular. UDP-N-acetylmuramoyl-L-alanine:D-glutamate ligase(ADP-forming) (EC 6.3.2.9), encoded by LCK_00528 or MetaCyc_GHNF_550_MONOMER.
- L-glutamate <-> D-glutamate in the intracellular. glutamate racemase (EC 5.1.1.3), encoded by LCK_01234 or MetaCyc_GHNF_1256_MONOMER.
- H(+) + UDP-N-acetylmuramoyl-L-alaninate(3-) + ADP + phosphate <-> ATP + L-alanine zwitterion + UDP-N-acetyl-alpha-D-muramate in the intracellular. UDP-N-acetylmuramate:L-alanine ligase (ADP-forming) (EC 6.3.2.8), encoded by LCK_01129 or MetaCyc_GHNF_1152_MONOMER.
- H2O + L-glutamine zwitterion <-> NH4(+) + L-glutamate in the intracellular. L-Glutamine amidohydrolase (EC 1.4.1.13, 1.4.7.1, 3.5.1.2, 3.5.1.38, 4.3.3.6, 6.3.5.4, 6.3.5.5), encoded by LCK_01125 or MetaCyc_GHNF_1019_MONOMER or MetaCyc_GHNF_1136_MONOMER or MetaCyc_GHNF_1137_MONOMER or MetaCyc_GHNF_1834_MONOMER.